A KEGG organism pathway
Organism: Pseudomonas putida HB3267 (Prokaryotes > Bacteria > other Gammaproteobacteria > Pseudomonas)
Projected from a reference pathway through KEGG orthologs, so not all of it need apply to this organism.

Genes:
* B479_08365: transcription-repair coupling factor [K03723; EC 5.6.2.4]
* uvrA (B479_02900): excinuclease ABC subunit A [K03701]
* B479_14160: excinuclease ABC subunit A [K03701]
* B479_07555: excinuclease ABC subunit B [K03702]
* uvrC (B479_17410): excinuclease ABC subunit C [K03703]
* uvrD (B479_26495): DNA-dependent helicase II [K03657; EC 5.6.2.4]
* B479_13735: putative ATP-dependent helicase [K03657; EC 5.6.2.4]
* B479_00945: DNA polymerase I [K02335; EC 2.7.7.7]
* ligA (B479_18235): NAD-dependent DNA ligase LigA [K01972; EC 6.5.1.2]
* ligB (B479_24300): NAD-dependent DNA ligase LigB [K01972; EC 6.5.1.2]
* B479_12125: DEAD/DEAH box helicase [K10844; EC 5.6.2.3]

The pathway described above: Nucleotide excision repair - Pseudomonas putida HB3267
KEGG pathway ppuh03420
Class: Genetic Information Processing > Replication and repair

Nucleotide excision repair (NER) is a mechanism to recognize and repair bulky DNA damage caused by compounds, environmental carcinogens, and exposure to UV-light. In humans hereditary defects in the NER pathway are linked to at least three diseases: xeroderma pigmentosum (XP), Cockayne syndrome (CS), and trichothiodystrophy (TTD). The repair of damaged DNA involves at least 30 polypeptides within two different sub-pathways of NER known as transcription-coupled repair (TCR-NER) and global genome repair (GGR-NER). TCR refers to the expedited repair of lesions located in the actively transcribed strand of genes by RNA polymerase II (RNAP II). In GGR-NER the first step of damage recognition involves XPC-hHR23B complex together with XPE complex (in prokaryotes, uvrAB complex). The following steps of GGR-NER and TCR-NER are similar.
